AGORA2 Escherichia coli str K 12 substr W3110: Vitamin B12 metabolism
Organism: Escherichia coli str K 12 substr W3110
20 reactions and 11 genes.

- adenosyl-cobyric acid + 1-Aminopropan-2-ol + ATP → Adenosyl cobinamide + ADP + H+ + phosphate in the cytosol. adenosylcobinamide-phosphate synthase (EC 6.3.1.10), encoded by 316407.3.1068.peg.
- Adenosyl cobinamide + ATP → Adenosyl cobinamide phosphate + ADP + H+ in the cytosol. Adenosyl cobinamide kinase (EC 2.7.1.156), encoded by Y75_RS10465.
- Adenosyl cobinamide phosphate + GTP + H+ → Adenosine-GDP-cobinamide + Diphosphate in the cytosol. Adenosyl cobinamide phosphate guanyltransferase (EC 2.7.1.156), encoded by 316407.3.1930_35.peg.
- Adenosine-GDP-cobinamide + N1-(alpha-D-ribosyl)-5,6-dimethylbenzimidazole → Adenosylcobalamin + GMP + H+ in the cytosol. Adenosylcobalamin 5-phosphate synthase (EC 3.1.3.73), encoded by 316407.3.1929_37.peg.
- ATP + Cob(I)alamin + H+ ⇌ Adenosylcobalamin + triphosphate(5-) in the cytosol. cob(I)alamin adenosyltransferase (EC 2.5.1.17), no gene assigned.
- ATP + Cobinamide + H+ ⇌ Adenosyl cobinamide + triphosphate(5-) in the cytosol. Cobinamide adenyltransferase (EC 2.5.1.17), encoded by Y75_RS06670.
- Adenosyl cobinamide + GTP → Adenosyl cobinamide phosphate + GDP + H+ in the cytosol. Adenosyl cobinamide kinase (GTP) (EC 2.7.1.156), encoded by Y75_RS10465.
- adenosyl-cobyric acid + D-1-Aminopropan-2-ol O-phosphate + ATP → Adenosyl cobinamide phosphate + ADP + H+ + phosphate in the cytosol. adenosylcobinamide-phosphate synthase (EC 6.3.1.10), encoded by 316407.3.1068.peg.
- S-Adenosyl-L-methionine + cobalt-precorrin 4 → S-Adenosyl-L-homocysteine + cobalt-precorrin 5 + H+ in the cytosol. precorrin-4 C11-methyltransferase (EC 2.1.1.133), no gene assigned.
- S-Adenosyl-L-methionine + Precorrin 1 ⇌ S-Adenosyl-L-homocysteine + dihydrosirohydrochlorin in the cytosol. S adenosyl L methionine precorrin 1 C methyltransferase, encoded by Y75_RS20425.
- S-Adenosyl-L-methionine + Uroporphyrinogen III ⇌ S-Adenosyl-L-homocysteine + H+ + Precorrin 1 in the cytosol. S adenosyl L methionine uroporphyrinogen III C methyltransferase, encoded by Y75_RS20425.
- dihydrosirohydrochlorin + NAD+ → H+ + NADH + sirohydrochlorin in the cytosol. sirohydrochlorin dehydrogenase (NAD) (EC 1.3.1.76, 2.1.1.107), encoded by 316407.3.3757_1.peg or 316407.3.3757_1.peg.
- Fe2+ + sirohydrochlorin → 3 H+ + Siroheme in the cytosol. sirohydrochlorin ferrochelatase (EC 2.1.1.107, 1.3.1.76, 4.99.1.4), encoded by Y75_RS20425.
- S-Adenosyl-L-methionine + cobalt-precorrin 5 + H2O → Acetaldehyde + S-Adenosyl-L-homocysteine + cobalt-precorrin 6 + H+ in the cytosol. precorrin-5 C1-methyltransferase (EC 2.1.1.-), no gene assigned.
- 2 S-Adenosyl-L-methionine + Coproporphyrinogen III → 2 CO2 + 2 5-Deoxyadenosine + 2 L-methionine + Protoporphyrinogen IX in the cytosol. Oxygen Independent coproporphyrinogen-III oxidase (EC 1.3.99.22), encoded by Y75_RS17790.
- 3 Fumarate + Protoporphyrinogen IX → Protoporphyrin + 3 Succinate in the cytosol. protoporphyrinogen oxidase (anaerobic) (EC 1.3.3.4), encoded by Y75_RS17880.
- 2 Cob(II)yrinate a,c diamide + NADH → 2 Cob(I)yrinate a,c diamide + H+ + NAD+ in the cytosol. cob(II)yrinic acid a,c-diamide reductase (EC 1.16.8.1), no gene assigned.
- ATP + Cob(I)yrinate a,c diamide + H+ → Adenosyl cobyrinate diamide + triphosphate(5-) in the cytosol. cob(I)yrinic acid a,c-diamide adenosyltransferase (EC 2.5.1.17), encoded by 316407.3.1232_31.peg.
- ATP + L-threonine → ADP + H+ + L-Threonine O-3-phosphate in the cytosol. L threonine kinase (EC 2.7.1.177), no gene assigned.
- N1-(5-Phospho-alpha-D-ribosyl)-5,6-dimethylbenzimidazole + H2O → phosphate + N1-(alpha-D-ribosyl)-5,6-dimethylbenzimidazole in the cytosol. alpha-ribazole 5-phosphate phosphatase (EC 3.1.3.-), encoded by Y75_RS03315.